One subsystem of filtered-Reactions.tbl (DriesClose/Validation-PaRMMoSaHN), a genome-scale metabolic model of an organism or community that the file does not name: 3 reactions and 1 gene.

1. rxn04674, EC 2.1.1.163
   S-Adenosyl-L-methionine + Demethylphylloquinone => H+ + S-Adenosyl-homocysteine + Vitamin K1  (cytosol)
   Genes: HFBJIN_15395

2. S-adenosylmethione:2-demthylmenaquinole methyltransferase (menaquinone 8), EC 2.1.1.163
   S-Adenosyl-L-methionine + 2-Demethylmenaquinol 8 => H+ + S-Adenosyl-homocysteine + Menaquinol 8  (cytosol)
   Genes: HFBJIN_15395

3. RXN-9220, EC 2.1.1.163
   S-Adenosyl-L-methionine + 2-[(2E,6E,10E,14E,18E)-3,7,11,15,19,23-hexamethyltetracosa-2,6,10,14,18,22-hexaen-1-yl]naphthalene-1,4-diol => H+ + S-Adenosyl-homocysteine + Menaquinol6  (cytosol)
   Genes: HFBJIN_15395

Subsystem: menaquinol-7 biosynthesis